AGORA2 Streptococcus pneumoniae GA41688: Glycolysis/gluconeogenesis
Organism: Streptococcus pneumoniae GA41688
30 reactions and 28 genes.

1. 6-phospho-beta-glucosidase (6PHBG), EC 3.2.1.86
   H2O + Salicin 6-phosphate -> 2-(Hydroxymethyl)phenol + D-Glucose 6-phosphate  (cytosol)
   Genes: SPAR74_RS06735 or SPAR74_RS06040

2. alpha-D-Glucose 6-phosphate ketol-isomerase (G6PI), EC 5.3.1.9
   D-Glucose 6-phosphate <-> beta-D-glucose 6-phosphate  (cytosol)
   Genes: SPAR74_RS13345

3. beta-D-Glucose 6-phosphate ketol-isomerase (G6PI3), EC 5.3.1.9
   beta-D-glucose 6-phosphate <-> D-Fructose 6-phosphate  (cytosol)
   Genes: SPAR74_RS13345

4. Phosphofructokinase (PFK), EC 2.7.1.11
   ATP + D-Fructose 6-phosphate -> ADP + D-Fructose 1,6-bisphosphate + H+  (cytosol)
   Genes: 760815.3.946_22.peg

5. Fructose-Bisphosphate Aldolase (FBA), EC 4.1.2.13
   D-Fructose 1,6-bisphosphate <-> Dihydroxyacetone phosphate + Glyceraldehyde 3-phosphate  (cytosol)
   Genes: 760815.3.562_5.peg

6. Triose-Phosphate Isomerase (TPI), EC 5.3.1.1
   Dihydroxyacetone phosphate <-> Glyceraldehyde 3-phosphate  (cytosol)
   Genes: 760815.3.1533_45.peg

7. glyceraldehyde-3-phosphate dehydrogenase (NADP+) irreversible (D_GLY3PRi)
   Glyceraldehyde 3-phosphate + H2O + NADP+ -> 3-Phospho-D-glycerate + 2 H+ + NADPH  (cytosol)
   Genes: SPAR74_RS08820

8. Phosphoglycerate Kinase (PGK), EC 2.7.2.3
   3-Phospho-D-glycerate + ATP <-> 3-Phospho-D-glyceroyl phosphate + ADP  (cytosol)
   Genes: 760815.3.462_30.peg

9. Glyceraldehyde-3-Phosphate Dehydrogenase (GAPD), EC 1.2.1.12, 1.2.1.59
   Glyceraldehyde 3-phosphate + NAD+ + phosphate <-> 3-Phospho-D-glyceroyl phosphate + H+ + NADH  (cytosol)
   Genes: 760815.3.1968_11.peg

10. D-Glyceraldehyde-3-phosphate:NADP+ oxidoreductase(phosphorylating) (GAPD_NADP), EC 1.2.1.13, 1.2.1.59
   Glyceraldehyde 3-phosphate + NADP+ + phosphate <-> 3-Phospho-D-glyceroyl phosphate + H+ + NADPH  (cytosol)
   Genes: 760815.3.1123_12.peg

11. Phosphoglycerate Mutase (PGM), EC 5.4.2.1, 5.4.2.11, 5.4.2.12
   D-Glycerate 2-phosphate <-> 3-Phospho-D-glycerate  (cytosol)
   Genes: 760815.3.1606_33.peg

12. Glucose-6-Phosphate Isomerase (PGI), EC 5.3.1.9
   D-Glucose 6-phosphate <-> D-Fructose 6-phosphate  (cytosol)
   Genes: 760815.3.2032_27.peg

13. Phosphoglucomutase (PGMT), EC 5.4.2.2, 5.4.2.5, 5.4.2.8
   D-Glucose 1-phosphate <-> D-Glucose 6-phosphate  (cytosol)
   Genes: SPAR74_RS10340

14. Salicin 6 phosphate glucohydrolase (6PHBG2), EC 3.2.1.86
   H2O + Salicin 6-phosphate -> 2-(Hydroxymethyl)phenol + beta-D-glucose 6-phosphate  (cytosol)
   Genes: SPAR74_RS06735 or SPAR74_RS06040

15. Arbutin 6-phosphate glucohydrolase (AB6PGH), EC 3.2.1.86
   Arbutin 6-phosphate + H2O -> D-Glucose 6-phosphate + Hydroquinone  (cytosol)
   Genes: SPAR74_RS06735 or SPAR74_RS06040

16. Arbutin 6-phosphate glucohydrolase (AB6PGH2), EC 3.2.1.86
   Arbutin 6-phosphate + H2O -> beta-D-glucose 6-phosphate + Hydroquinone  (cytosol)
   Genes: SPAR74_RS06040 or SPAR74_RS06735

17. Acetyl Coenzyme A Synthetase (ACS), EC 6.2.1.1
   Acetate + ATP + CoA -> Acetyl-CoA + AMP + Diphosphate  (cytosol)

18. pyruvate dehydrogenase (dihydrolipoamide) reversible (PDHbr), EC 2.3.1.12
   S-Acetyldihydrolipoamide + CoA <-> Acetyl-CoA + dihydrolipoamide  (cytosol)
   Genes: SPAR74_RS08950

19. pyruvate dehydrogenase (dihydrolipoamide dehydrogenase) (PDHc), EC 1.8.1.4
   dihydrolipoamide + NAD+ -> H+ + lipoamide + NADH  (cytosol)
   Genes: SPAR74_RS08945 or SPAR74_RS10795

20. alcohol dehydrogenase (ethanol) (ALCD2x), EC 1.1.1.1, 1.1.1.71
   Ethanol + NAD+ <-> Acetaldehyde + H+ + NADH  (cytosol)
   Genes: SPAR74_RS04760 or SPAR74_RS12065

21. 6-phospho-beta-glucosidase (BGLA1), EC 3.2.1.86
   6-Phospho-beta-D-glucosyl-(1,4)-D-glucose + H2O -> D-Glucose 6-phosphate + D-glucose  (cytosol)
   Genes: SPAR74_RS06040 or SPAR74_RS06735

22. aldose 1-epimerase (glucose), reversible (GALM1r), EC 5.1.3.3
   beta D-glucose <-> D-glucose  (cytosol)
   Genes: SPAR74_RS03730

23. Hexokinase (D-Glucose:ATP) (HEX1), EC 2.7.1.1, 2.7.1.2
   ATP + D-glucose -> ADP + D-Glucose 6-phosphate + H+  (cytosol)
   Genes: SPAR74_RS06430

24. Enolase (ENO), EC 4.2.1.11
   D-Glycerate 2-phosphate <-> H2O + Phosphoenolpyruvate  (cytosol)
   Genes: 760815.3.1133_3.peg

25. Pyruvate Kinase (PYK), EC 2.7.1.40
   ADP + H+ + Phosphoenolpyruvate -> ATP + Pyruvate  (cytosol)
   Genes: 760815.3.947_36.peg

26. L-Lactate Dehydrogenase (LDH_L), EC 1.1.1.27
   L-lactate + NAD+ <-> H+ + NADH + Pyruvate  (cytosol)
   Genes: SPAR74_RS09215

27. fructose-1-phosphate kinase (FRUK), EC 2.7.1.56
   ATP + D-Fructose 1-phosphate -> ADP + D-Fructose 1,6-bisphosphate + H+  (cytosol)
   Genes: SPAR74_RS07750 and SPAR74_RS09085

28. glucose-1-phosphate adenylyltransferase (GLGC), EC 2.7.7.27
   ATP + D-Glucose 1-phosphate + H+ -> ADP alpha-D-glucoside(2-) + Diphosphate  (cytosol)
   Genes: SPAR74_RS08830 and SPAR74_RS08835

29. ATPD-glucose 6-phosphotransferase (HEXb), EC 2.7.1.1
   ATP + beta D-glucose -> ADP + beta-D-glucose 6-phosphate + H+  (cytosol)
   Genes: SPAR74_RS06430

30. Phosphofructokinase (PFK_2), EC 2.7.1.11
   ATP + D-Tagatose 6-phosphate -> ADP + H+ + D-Tagatose 1,6-biphosphate  (cytosol)
   Genes: (SPAR74_RS09085 and SPAR74_RS07750) or SPAR74_RS07970

Genes: SPAR74_RS06735, SPAR74_RS06040, SPAR74_RS04760, SPAR74_RS12065, SPAR74_RS08820, 760815.3.1133_3.peg, 760815.3.562_5.peg, SPAR74_RS07750, SPAR74_RS09085, SPAR74_RS13345, SPAR74_RS03730, 760815.3.1968_11.peg, 760815.3.1123_12.peg, SPAR74_RS08830, SPAR74_RS08835, SPAR74_RS06430, SPAR74_RS09215, SPAR74_RS08950, SPAR74_RS08945, SPAR74_RS10795, 760815.3.946_22.peg, SPAR74_RS07970, 760815.3.2032_27.peg, 760815.3.462_30.peg, 760815.3.1606_33.peg, SPAR74_RS10340, 760815.3.947_36.peg, 760815.3.1533_45.peg